Inositol phosphate metabolism in Kitasatospora setae KM-6054
Subsystem of KBase model GCF_000269985.1, a genome-scale metabolic model of Kitasatospora setae KM-6054. It holds 3 reactions and 5 genes.
The model file names no subsystems; reactions are grouped by the subsystem or pathway that their identifiers have in BiGG, VMH, KEGG or MetaCyc, so a group may be only a fragment of its pathway.

- H2O + Inositol 1-phosphate -> Phosphate + L-Inositol in the cytosol. 1D-myo-Inositol 1-phosphate phosphohydrolase (EC 3.1.3.25), encoded by KSE_RS26855 and KSE_RS00725 and KSE_RS30940 and KSE_RS35780. KEGG R01185.
- Inositol 1-phosphate <-> D-glucose-6-phosphate in the cytosol. myo-Inositol-1-phosphate synthase, encoded by KSE_RS19240.
- H2O + Inositol 4-phosphate -> Phosphate + L-Inositol in the cytosol. 1D-myo-Inositol 4-phosphate phosphohydrolase (EC 3.1.3.25), encoded by KSE_RS26855 and KSE_RS00725 and KSE_RS30940 and KSE_RS35780. KEGG R01186.

Genes: KSE_RS26855, KSE_RS00725, KSE_RS30940, KSE_RS35780, KSE_RS19240